Pyruvate metabolism in Gardnerella vaginalis
Subsystem of 2702.475 (emmamglass/bacterialvaginosis_interactions), a genome-scale metabolic model of Gardnerella vaginalis. It holds 4 reactions and 4 genes.
The model file names no subsystems; reactions are grouped by the subsystem or pathway that their identifiers have in BiGG, VMH, KEGG or MetaCyc, so a group may be only a fragment of its pathway.
Gene identifiers with a prefix, such as hde:HDEF_2129, appear to be sequence matches in KEGG and can belong to other species.

1. Glyoxalase Ii, EC 3.1.2.6
   (R)-S-Lactoylglutathione + H2O <-> GSH + D-Lactate + H+  (cytosol)
   Genes: hde:HDEF_2129

2. Pyruvate Formate Lyase, EC 2.3.1.54
   CoA + Pyruvate <-> Formate + Acetyl-CoA  (cytosol)
   Genes: gva:HMPREF0424_0886

3. NTP:pyruvate O2-phosphotransferase, EC 2.7.1.40
   NTP + Pyruvate <-> NDP + Phosphoenolpyruvate + H+  (cytosol)
   Genes: gva:HMPREF0424_0607

4. Phosphoenolpyruvate Carboxylase, EC 4.1.1.31
   H2O + Phosphoenolpyruvate + CO2 <-> Oxaloacetate + Phosphate + H+  (cytosol)
   Genes: gva:HMPREF0424_0018